blankName (saracardoso/Metabolic_Models): Pool reactions
Organism: Homo sapiens
25 reactions and 19 genes.

reaction | equation | compartment | EC | gene rule | PMID
MAR00010 | 1-acylglycerol-VLDL pool + H2O -> glycerol + fatty acid-VLDL pool | cytosol | 3.1.1.23 | MGLL or ABHD12 or ABHD6 | - Closed in the default model.
MAR00011 | 0.5 fatty acid-chylomicron pool + 0.5 fatty acid-VLDL pool -> fatty acid-uptake pool | extracellular | - | - | - Closed in the default model.
MAR00012 | fatty acid-uptake pool -> 0.0001 (10Z)-heptadecenoic acid + 0.0001 (11Z,14Z)-eicosadienoic acid + 0.0001 (11Z,14Z,17Z)-eicosatrienoic acid + 0.0001 (13Z)-eicosenoic acid + 0.0001 (13Z)-octadecenoic acid + 0.0001 (13Z,16Z)-docosadienoic acid + 0.0001 (4Z,7Z,10Z,13Z,16Z)-DPA + 0.0001 (6Z,9Z)-octadecadienoic acid + 0.0001 (6Z,9Z,12Z,15Z,18Z)-TPA + 0.0001 (6Z,9Z,12Z,15Z,18Z,21Z)-THA + 0.0001 (7Z)-octadecenoic acid + 0.0001 (7Z)-tetradecenoic acid + 0.0001 (9E)-tetradecenoic acid + 0.0001 (9Z,12Z,15Z,18Z)-TTA + 0.0001 (9Z,12Z,15Z,18Z,21Z)-TPA + 0.0001 10,13,16,19-docosatetraenoic acid + 0.0001 10,13,16-docosatriynoic acid + 0.0001 12,15,18,21-tetracosatetraenoic acid + 0.0001 13,16,19-docosatrienoic acid + 0.0001 7-palmitoleic acid + 0.0001 8,11-eicosadienoic acid + 0.0001 9-eicosenoic acid + 0.0001 9-heptadecylenic acid + 0.0001 adrenic acid + 0.0082 arachidonate + 0.0001 behenic acid + 0.0001 cerotic acid + 0.0001 cis-cetoleic acid + 0.0001 cis-erucic acid + 0.0001 cis-gondoic acid + 0.0001 cis-vaccenic acid + 0.0041 DHA + 0.002 dihomo-gamma-linolenate + 0.0001 DPA + 0.0001 eicosanoate + 0.0001 elaidate + 0.001 EPA + 0.0001 gamma-linolenate + 0.0001 henicosanoic acid + 0.0001 lauric acid + 0.0001 lignocerate + 0.1535 linoleate + 0.0092 linolenate + 0.0001 margaric acid + 0.0001 mead acid + 0.0338 myristic acid + 0.0001 nervonic acid + 0.0001 nonadecylic acid + 0.3837 oleate + 0.0001 omega-3-arachidonic acid + 0.3015 palmitate + 0.0522 palmitolate + 0.0001 pentadecylic acid + 0.0001 physeteric acid + 0.046 stearate + 0.0001 stearidonic acid + 0.0001 tricosanoic acid + 0.0001 tridecylic acid + 0.0001 ximenic acid | extracellular | - | - | - Closed in the default model.
MAR00013 | HDL -> 20 cholesterol + 160 cholesterol-ester pool + HDL remnant | extracellular | 3.1.1.34 | LPL | - Closed in the default model.
MAR00014 | LDL -> 680 cholesterol + 1515 cholesterol-ester pool + LDL remnant | extracellular | 3.1.1.34 | LPL | - Closed in the default model.
MAR00477 | 2 bile-PC pool + PC-LD pool + PE-LD pool -> phospholipids extracellular pool | extracellular | - | - | - Closed in the default model.
MAR01185 | 4(R)-hydroxy-dodec-(6Z)-enoate + CoA -> (2E)-dodecenoyl-CoA + H+ + O2 | mitochondria | - | - | -
MAR01227 | 4(S)-hydroxy-dodec-(6Z)-enoate + CoA -> (2E)-dodecenoyl-CoA + H+ + O2 | mitochondria | - | - | -
MAR05233 | HDL remnant -> 2 apoA1 + 30 H+ + 90 PC-LD pool + 25 PE-LD pool + 30 PS-LD pool + 75 SM pool | lysosome | - | - | - Closed in the default model.
MAR05234 | 2 apoA1 + 20 cholesterol + 160 cholesterol-ester pool + 30 H+ + 90 PC-LD pool + 25 PE-LD pool + 30 PS-LD pool + 75 SM pool -> HDL | endoplasmic reticulum | - | - | - Closed in the default model.
MAR05238 | LDL remnant -> 25 2-lysolecithin pool + apoB100 + 110 CDP-diacylglycerol-LD-PI pool + 220 H+ + 425 PC-LD pool + 30 PE-LD pool + 160 SM pool | lysosome | - | - | -
MAR05239 | 25 2-lysolecithin pool + apoB100 + 110 CDP-diacylglycerol-LD-PI pool + 680 cholesterol + 1515 cholesterol-ester pool + 220 H+ + 425 PC-LD pool + 30 PE-LD pool + 160 SM pool -> LDL | endoplasmic reticulum | - | - | - Closed in the default model.
MAR05243 | VLDL remnant -> 165 2-lysolecithin pool + apoB100 + 7 apoE + 500 cholesterol + 1645 cholesterol-ester pool + H+ + 2165 PC-LD pool + 185 PE-LD pool + PI pool + 755 SM pool | lysosome | - | - | -
MAR10037: cholesterol-ester pool formation and breakdown | cholesterol-ester pool <-> 0.0004 cholesterol-ester-10,13,16,19-docosa + 0.0004 cholesterol-ester-10,13,16-docosa + 0.0004 cholesterol-ester-10-hepta + 0.0004 cholesterol-ester-11,14,17-eico + 0.0004 cholesterol-ester-11,14-eicosa + 0.0004 cholesterol-ester-11-docose + 0.0004 cholesterol-ester-11-eico + 0.0004 cholesterol-ester-12,15,18,21-tetracosa + 0.0004 cholesterol-ester-13,16,19-doco + 0.0004 cholesterol-ester-13,16-docosa + 0.0004 cholesterol-ester-13-docose + 0.0004 cholesterol-ester-13-eicose + 0.0004 cholesterol-ester-13-octade + 0.0004 cholesterol-ester-15-tetra + 0.0278 cholesterol-ester-4,7,10,13,16,19-doco + 0.0038 cholesterol-ester-4,7,10,13,16-docosa + 0.0116 cholesterol-ester-5,8,11,14,17-eico + 0.0004 cholesterol-ester-5,8,11-eico + 0.0004 cholesterol-ester-5-tetra + 0.0004 cholesterol-ester-6,9,12,15,18,21-tetra + 0.0004 cholesterol-ester-6,9,12,15,18-tetraco + 0.0025 cholesterol-ester-6,9,12,15-octa + 0.0004 cholesterol-ester-6,9-octa + 0.0059 cholesterol-ester-7,10,13,16,19-docosa + 0.0014 cholesterol-ester-7,10,13,16-docosa + 0.0004 cholesterol-ester-7-hexa + 0.0004 cholesterol-ester-7-octade + 0.0004 cholesterol-ester-7-tetrade + 0.0115 cholesterol-ester-8,11,14,17-eico + 0.0004 cholesterol-ester-8,11-eico + 0.0004 cholesterol-ester-9,12,15,18,21-tetra + 0.0004 cholesterol-ester-9,12,15,18-tetraco + 0.0004 cholesterol-ester-9-eicose + 0.0004 cholesterol-ester-9-heptade + 0.0004 cholesterol-ester-9-octa + 0.0004 cholesterol-ester-9-tetrade + 0.1083 cholesterol-ester-arach + 0.025 cholesterol-ester-cis-vac + 0.0215 cholesterol-ester-dihomo-gamma + 0.0004 cholesterol-ester-docosa + 0.0004 cholesterol-ester-eico + 0.0029 cholesterol-ester-gamma-lin + 0.0004 cholesterol-ester-heneico + 0.0004 cholesterol-ester-hepta + 0.0004 cholesterol-ester-hexacosa + 0.0004 cholesterol-ester-hexecose + 0.0004 cholesterol-ester-laur + 0.1915 cholesterol-ester-lin + 0.0084 cholesterol-ester-linolen + 0.0133 cholesterol-ester-myrist + 0.0004 cholesterol-ester-nanode + 0.1545 cholesterol-ester-ol + 0.222 cholesterol-ester-palm + 0.0219 cholesterol-ester-palmn + 0.0004 cholesterol-ester-penta + 0.1498 cholesterol-ester-stea + 0.0004 cholesterol-ester-tetraco + 0.0004 cholesterol-ester-trico + 0.0004 cholesterol-ester-tridec | lysosome | - | - | -
MAR05244 | 165 2-lysolecithin pool + apoB100 + 7 apoE + 500 cholesterol + 1645 cholesterol-ester pool + H+ + 2165 PC-LD pool + 185 PE-LD pool + PI pool + 755 SM pool + 10385 TAG-VLDL pool -> VLDL | endoplasmic reticulum | - | - | - Closed in the default model.
MAR05247 | chylomicron remnant -> 2-lysolecithin pool + apoB48 + apoE + 2 cholesterol + 3 cholesterol-ester pool + 2 H+ + PC-LD pool + PE-LD pool + PI pool + PS-LD pool + SM pool + 90 TAG-chylomicron pool | lysosome | - | - | -
MAR09022 | TAG-extraction -> 0.5 TAG-chylomicron pool + 0.5 TAG-VLDL pool | extracellular | - | - | -
MAR10035: 1-acylglycerol-3-phosphate pool formation and breakdown | 1-acylglycerol-3P pool -> 0.0004 1-acylglycerol-3P-10,13,16,19-doco + 0.0004 1-acylglycerol-3P-10,13,16-docosa + 0.0004 1-acylglycerol-3P-10-heptade + 0.0004 1-acylglycerol-3P-11,14,17-eico + 0.0004 1-acylglycerol-3P-11,14-eicosa + 0.0004 1-acylglycerol-3P-11-docose + 0.0004 1-acylglycerol-3P-11-eico + 0.0004 1-acylglycerol-3P-12,15,18,21-tetra + 0.0004 1-acylglycerol-3P-13,16,19-doco + 0.0004 1-acylglycerol-3P-13,16-docosa + 0.0004 1-acylglycerol-3P-13-docose + 0.0004 1-acylglycerol-3P-13-eicose + 0.0004 1-acylglycerol-3P-13-octade + 0.0004 1-acylglycerol-3P-15-tetra + 0.0278 1-acylglycerol-3P-4,7,10,13,16,19-doco + 0.0038 1-acylglycerol-3P-4,7,10,13,16-docosa + 0.0116 1-acylglycerol-3P-5,8,11,14,17-eico + 0.0004 1-acylglycerol-3P-5,8,11-eico + 0.0004 1-acylglycerol-3P-5-tetrade + 0.0004 1-acylglycerol-3P-6,9,12,15,18,21-tetra + 0.0004 1-acylglycerol-3P-6,9,12,15,18-tetraco + 0.0025 1-acylglycerol-3P-6,9,12,15-octa + 0.0004 1-acylglycerol-3P-6,9-octa + 0.0059 1-acylglycerol-3P-7,10,13,16,19-docosa + 0.0014 1-acylglycerol-3P-7,10,13,16-docosa + 0.0004 1-acylglycerol-3P-7-hexade + 0.0004 1-acylglycerol-3P-7-octade + 0.0004 1-acylglycerol-3P-7-tetrade + 0.0115 1-acylglycerol-3P-8,11,14,17-eico + 0.0004 1-acylglycerol-3P-8,11-eico + 0.0004 1-acylglycerol-3P-9,12,15,18,21-tetra + 0.0004 1-acylglycerol-3P-9,12,15,18-tetraco + 0.0004 1-acylglycerol-3P-9-eicose + 0.0004 1-acylglycerol-3P-9-heptade + 0.0004 1-acylglycerol-3P-9-octade + 0.0004 1-acylglycerol-3P-9-tetrade + 0.1083 1-acylglycerol-3P-arach + 0.025 1-acylglycerol-3P-cis-vac + 0.0215 1-acylglycerol-3P-dihomo-gamma + 0.0004 1-acylglycerol-3P-docosa + 0.0004 1-acylglycerol-3P-eico + 0.0029 1-acylglycerol-3P-gamma-lin + 0.0004 1-acylglycerol-3P-heneico + 0.0004 1-acylglycerol-3P-heptade + 0.0004 1-acylglycerol-3P-hexacosa + 0.0004 1-acylglycerol-3P-hexecose + 0.0004 1-acylglycerol-3P-laur + 0.1915 1-acylglycerol-3P-lin + 0.0084 1-acylglycerol-3P-linolen + 0.0133 1-acylglycerol-3P-myrist + 0.0004 1-acylglycerol-3P-nanode + 0.1545 1-acylglycerol-3P-ol + 0.222 1-acylglycerol-3P-palm + 0.0219 1-acylglycerol-3P-palmn + 0.0004 1-acylglycerol-3P-pentade + 0.1498 1-acylglycerol-3P-stea + 0.0004 1-acylglycerol-3P-tetraco + 0.0004 1-acylglycerol-3P-trico + 0.0004 1-acylglycerol-3P-tridec | cytosol | - | - | - Closed in the default model.
MAR00561 | 0.0001 1-acylglycerol-3P-10,13,16,19-doco + 0.0001 1-acylglycerol-3P-10,13,16-docosa + 0.0001 1-acylglycerol-3P-10-heptade + 0.0001 1-acylglycerol-3P-11,14,17-eico + 0.0001 1-acylglycerol-3P-11,14-eicosa + 0.0001 1-acylglycerol-3P-11-docose + 0.0001 1-acylglycerol-3P-11-eico + 0.0001 1-acylglycerol-3P-12,15,18,21-tetra + 0.0001 1-acylglycerol-3P-13,16,19-doco + 0.0001 1-acylglycerol-3P-13,16-docosa + 0.0001 1-acylglycerol-3P-13-docose + 0.0001 1-acylglycerol-3P-13-eicose + 0.0001 1-acylglycerol-3P-13-octade + 0.0001 1-acylglycerol-3P-15-tetra + 0.0081 1-acylglycerol-3P-4,7,10,13,16,19-doco + 0.0016 1-acylglycerol-3P-4,7,10,13,16-docosa + 0.0003 1-acylglycerol-3P-5,8,11,14,17-eico + 0.0001 1-acylglycerol-3P-5,8,11-eico + 0.0001 1-acylglycerol-3P-5-tetrade + 0.0001 1-acylglycerol-3P-6,9,12,15,18,21-tetra + 0.0001 1-acylglycerol-3P-6,9,12,15,18-tetraco + 0.0025 1-acylglycerol-3P-6,9,12,15-octa + 0.0001 1-acylglycerol-3P-6,9-octa + 0.0018 1-acylglycerol-3P-7,10,13,16,19-docosa + 0.0032 1-acylglycerol-3P-7,10,13,16-docosa + 0.0229 1-acylglycerol-3P-7-hexade + 0.0001 1-acylglycerol-3P-7-octade + 0.0001 1-acylglycerol-3P-7-tetrade + 0.0001 1-acylglycerol-3P-8,11,14,17-eico + 0.0001 1-acylglycerol-3P-8,11-eico + 0.0001 1-acylglycerol-3P-9,12,15,18,21-tetra + 0.0001 1-acylglycerol-3P-9,12,15,18-tetraco + 0.0001 1-acylglycerol-3P-9-eicose + 0.0001 1-acylglycerol-3P-9-heptade + 0.0001 1-acylglycerol-3P-9-octade + 0.0001 1-acylglycerol-3P-9-tetrade + 0.0521 1-acylglycerol-3P-arach + 0.0217 1-acylglycerol-3P-cis-vac + 0.0023 1-acylglycerol-3P-dihomo-gamma + 0.0001 1-acylglycerol-3P-docosa + 0.0001 1-acylglycerol-3P-eico + 0.003 1-acylglycerol-3P-gamma-lin + 0.0001 1-acylglycerol-3P-heneico + 0.0001 1-acylglycerol-3P-heptade + 0.0001 1-acylglycerol-3P-hexacosa + 0.0001 1-acylglycerol-3P-hexecose + 0.0001 1-acylglycerol-3P-laur + 0.281 1-acylglycerol-3P-lin + 0.0119 1-acylglycerol-3P-linolen + 0.0024 1-acylglycerol-3P-myrist + 0.0001 1-acylglycerol-3P-nanode + 0.4226 1-acylglycerol-3P-ol + 0.12 1-acylglycerol-3P-palm + 0.0001 1-acylglycerol-3P-palmn + 0.0001 1-acylglycerol-3P-pentade + 0.0384 1-acylglycerol-3P-stea + 0.0001 1-acylglycerol-3P-tetraco + 0.0001 1-acylglycerol-3P-trico + 0.0001 1-acylglycerol-3P-tridec -> 1-acylglycerol-3P-bile-PC pool | cytosol | - | - | 3111757 Closed in the default model.
MAR10036: acyl-CoA pool formation and breakdown | acyl-CoA pool -> 0.0004 (10Z)-heptadecenoyl-CoA + 0.0004 (11Z)-docosenoyl-CoA + 0.0004 (11Z)-eicosenoyl-CoA + 0.0004 (11Z,14Z)-eicosadienoyl-CoA + 0.0004 (11Z,14Z,17Z)-eicosatrienoyl-CoA + 0.0004 (13Z)-docosenoyl-CoA + 0.0004 (13Z)-eicosenoyl-CoA + 0.0004 (13Z)-octadecenoyl-CoA + 0.0004 (13Z,16Z)-docosadienoyl-CoA + 0.0004 (15Z)-tetracosenoyl-CoA + 0.0038 (4Z,7Z,10Z,13Z,16Z)-docosapentaenoyl-CoA + 0.0278 (4Z,7Z,10Z,13Z,16Z,19Z)-docosahexaenoyl-CoA + 0.0004 (5Z,8Z,11Z)-eicosatrienoyl-CoA + 0.0116 (5Z,8Z,11Z,14Z,17Z)-eicosapentaenoyl-CoA + 0.0004 (6Z,9Z)-octadecadienoyl-CoA + 0.0025 (6Z,9Z,12Z,15Z)-octadecatetraenoyl-CoA + 0.0004 (6Z,9Z,12Z,15Z,18Z)-tetracosapentaenoyl-CoA + 0.0004 (6Z,9Z,12Z,15Z,18Z,21Z)-tetracosahexaenoyl-CoA + 0.0004 (7Z)-octadecenoyl-CoA + 0.0004 (7Z)-tetradecenoyl-CoA + 0.0014 (7Z,10Z,13Z,16Z)-docosatetraenoyl-CoA + 0.0059 (7Z,10Z,13Z,16Z,19Z)-docosapentaenoyl-CoA + 0.0004 (8Z,11Z)-eicosadienoyl-CoA + 0.0115 (8Z,11Z,14Z,17Z)-eicosatetraenoyl-CoA + 0.0004 (9E)-octadecenoyl-CoA + 0.0004 (9E)-tetradecenoyl-CoA + 0.0004 (9Z,12Z,15Z,18Z)-tetracosatetraenoyl-CoA + 0.0004 (9Z,12Z,15Z,18Z,21Z)-tetracosapentaenoyl-CoA + 0.0004 10,13,16,19-docosatetraenoyl-CoA + 0.0004 10,13,16-docosatrienoyl-CoA + 0.0004 12,15,18,21-tetracosatetraenoyl-CoA + 0.0004 13,16,19-docosatrienoyl-CoA + 0.0004 5-tetradecenoyl-CoA + 0.0004 7-hexadecenoyl-CoA + 0.0004 9-eicosenoyl-CoA + 0.0004 9-heptadecenoyl-CoA + 0.1083 arachidonyl-CoA + 0.025 cis-vaccenoyl-CoA + 0.0215 dihomo-gamma-linolenoyl-CoA + 0.0004 docosanoyl-CoA + 0.0004 eicosanoyl-CoA + 0.0029 gamma-linolenoyl-CoA + 0.0004 heneicosanoyl-CoA + 0.0004 heptadecanoyl-CoA + 0.0004 hexacosanoyl-CoA + 0.0004 hexacosenoyl-CoA + 0.0004 lauroyl-CoA + 0.0084 linolenoyl-CoA + 0.1915 linoleoyl-CoA + 0.0133 myristoyl-CoA + 0.0004 nonadecanoyl-CoA + 0.1545 oleoyl-CoA + 0.0219 palmitoleoyl-CoA + 0.222 palmitoyl-CoA + 0.0004 pentadecanoyl-CoA + 0.1498 stearoyl-CoA + 0.0004 tetracosanoyl-CoA + 0.0004 tricosanoyl-CoA + 0.0004 tridecanoyl-CoA | cytosol | - | - | - Closed in the default model.
MAR00553 | 0.0001 (10Z)-heptadecenoyl-CoA + 0.0001 (11Z)-docosenoyl-CoA + 0.0001 (11Z)-eicosenoyl-CoA + 0.0001 (11Z,14Z)-eicosadienoyl-CoA + 0.0001 (11Z,14Z,17Z)-eicosatrienoyl-CoA + 0.0001 (13Z)-docosenoyl-CoA + 0.0001 (13Z)-eicosenoyl-CoA + 0.0001 (13Z)-octadecenoyl-CoA + 0.0001 (13Z,16Z)-docosadienoyl-CoA + 0.0001 (15Z)-tetracosenoyl-CoA + 0.0016 (4Z,7Z,10Z,13Z,16Z)-docosapentaenoyl-CoA + 0.0081 (4Z,7Z,10Z,13Z,16Z,19Z)-docosahexaenoyl-CoA + 0.0001 (5Z,8Z,11Z)-eicosatrienoyl-CoA + 0.0003 (5Z,8Z,11Z,14Z,17Z)-eicosapentaenoyl-CoA + 0.0001 (6Z,9Z)-octadecadienoyl-CoA + 0.0025 (6Z,9Z,12Z,15Z)-octadecatetraenoyl-CoA + 0.0001 (6Z,9Z,12Z,15Z,18Z)-tetracosapentaenoyl-CoA + 0.0001 (6Z,9Z,12Z,15Z,18Z,21Z)-tetracosahexaenoyl-CoA + 0.0001 (7Z)-octadecenoyl-CoA + 0.0001 (7Z)-tetradecenoyl-CoA + 0.0032 (7Z,10Z,13Z,16Z)-docosatetraenoyl-CoA + 0.0018 (7Z,10Z,13Z,16Z,19Z)-docosapentaenoyl-CoA + 0.0001 (8Z,11Z)-eicosadienoyl-CoA + 0.0001 (8Z,11Z,14Z,17Z)-eicosatetraenoyl-CoA + 0.0001 (9E)-octadecenoyl-CoA + 0.0001 (9E)-tetradecenoyl-CoA + 0.0001 (9Z,12Z,15Z,18Z)-tetracosatetraenoyl-CoA + 0.0001 (9Z,12Z,15Z,18Z,21Z)-tetracosapentaenoyl-CoA + 0.0001 10,13,16,19-docosatetraenoyl-CoA + 0.0001 10,13,16-docosatrienoyl-CoA + 0.0001 12,15,18,21-tetracosatetraenoyl-CoA + 0.0001 13,16,19-docosatrienoyl-CoA + 0.0001 5-tetradecenoyl-CoA + 0.0229 7-hexadecenoyl-CoA + 0.0001 9-eicosenoyl-CoA + 0.0001 9-heptadecenoyl-CoA + 0.0521 arachidonyl-CoA + 0.0217 cis-vaccenoyl-CoA + 0.0023 dihomo-gamma-linolenoyl-CoA + 0.0001 docosanoyl-CoA + 0.0001 eicosanoyl-CoA + 0.003 gamma-linolenoyl-CoA + 0.0001 heneicosanoyl-CoA + 0.0001 heptadecanoyl-CoA + 0.0001 hexacosanoyl-CoA + 0.0001 hexacosenoyl-CoA + 0.0001 lauroyl-CoA + 0.0119 linolenoyl-CoA + 0.281 linoleoyl-CoA + 0.0024 myristoyl-CoA + 0.0001 nonadecanoyl-CoA + 0.4226 oleoyl-CoA + 0.0001 palmitoleoyl-CoA + 0.12 palmitoyl-CoA + 0.0001 pentadecanoyl-CoA + 0.0384 stearoyl-CoA + 0.0001 tetracosanoyl-CoA + 0.0001 tricosanoyl-CoA + 0.0001 tridecanoyl-CoA -> acyl-CoA-bile-PC pool | cytosol | - | - | 3111757 Closed in the default model.
MAR10038: cholesterol-ester pool formation and breakdown | cholesterol-ester pool <-> 0.0004 cholesterol-ester-10,13,16,19-docosa + 0.0004 cholesterol-ester-10,13,16-docosa + 0.0004 cholesterol-ester-10-hepta + 0.0004 cholesterol-ester-11,14,17-eico + 0.0004 cholesterol-ester-11,14-eicosa + 0.0004 cholesterol-ester-11-docose + 0.0004 cholesterol-ester-11-eico + 0.0004 cholesterol-ester-12,15,18,21-tetracosa + 0.0004 cholesterol-ester-13,16,19-doco + 0.0004 cholesterol-ester-13,16-docosa + 0.0004 cholesterol-ester-13-docose + 0.0004 cholesterol-ester-13-eicose + 0.0004 cholesterol-ester-13-octade + 0.0004 cholesterol-ester-15-tetra + 0.0278 cholesterol-ester-4,7,10,13,16,19-doco + 0.0038 cholesterol-ester-4,7,10,13,16-docosa + 0.0116 cholesterol-ester-5,8,11,14,17-eico + 0.0004 cholesterol-ester-5,8,11-eico + 0.0004 cholesterol-ester-5-tetra + 0.0004 cholesterol-ester-6,9,12,15,18,21-tetra + 0.0004 cholesterol-ester-6,9,12,15,18-tetraco + 0.0025 cholesterol-ester-6,9,12,15-octa + 0.0004 cholesterol-ester-6,9-octa + 0.0059 cholesterol-ester-7,10,13,16,19-docosa + 0.0014 cholesterol-ester-7,10,13,16-docosa + 0.0004 cholesterol-ester-7-hexa + 0.0004 cholesterol-ester-7-octade + 0.0004 cholesterol-ester-7-tetrade + 0.0115 cholesterol-ester-8,11,14,17-eico + 0.0004 cholesterol-ester-8,11-eico + 0.0004 cholesterol-ester-9,12,15,18,21-tetra + 0.0004 cholesterol-ester-9,12,15,18-tetraco + 0.0004 cholesterol-ester-9-eicose + 0.0004 cholesterol-ester-9-heptade + 0.0004 cholesterol-ester-9-octa + 0.0004 cholesterol-ester-9-tetrade + 0.1083 cholesterol-ester-arach + 0.025 cholesterol-ester-cis-vac + 0.0215 cholesterol-ester-dihomo-gamma + 0.0004 cholesterol-ester-docosa + 0.0004 cholesterol-ester-eico + 0.0029 cholesterol-ester-gamma-lin + 0.0004 cholesterol-ester-heneico + 0.0004 cholesterol-ester-hepta + 0.0004 cholesterol-ester-hexacosa + 0.0004 cholesterol-ester-hexecose + 0.0004 cholesterol-ester-laur + 0.1915 cholesterol-ester-lin + 0.0084 cholesterol-ester-linolen + 0.0133 cholesterol-ester-myrist + 0.0004 cholesterol-ester-nanode + 0.1545 cholesterol-ester-ol + 0.222 cholesterol-ester-palm + 0.0219 cholesterol-ester-palmn + 0.0004 cholesterol-ester-penta + 0.1498 cholesterol-ester-stea + 0.0004 cholesterol-ester-tetraco + 0.0004 cholesterol-ester-trico + 0.0004 cholesterol-ester-tridec | endoplasmic reticulum | - | - | -
MAR00031 | 0.19 1,2-diacylglycerol-LD-TAG pool + 0.0014 1-acyl-PE pool + 0.0024 1-radyl-2-acyl-sn-glycero-3-phosphocholine + 0.0006 2-lysolecithin pool + 0.005 cholesterol + 0.34 cholesterol-ester pool + 0.0008 O-1-alk-1-enyl-2-acyl-sn-glycero-3-phosphoethanolamine + 0.0092 PC-LD pool + 0.0034 PE-LD pool + 0.0016 PI pool + 0.0002 PS-LD pool + 0.0004 SM pool + 0.44 TAG-LD pool + 0.005 fatty acid pool -> lipid droplet | cytosol | - | PLIN3 or FITM1 or PLIN2 or PLIN1 or PLIN4 or BSCL2 or CIDEA or FITM2 | -
MAR00032 | lipid droplet -> 0.19 1,2-diacylglycerol-LD-TAG pool + 0.0014 1-acyl-PE pool + 0.0024 1-radyl-2-acyl-sn-glycero-3-phosphocholine + 0.0006 2-lysolecithin pool + 0.005 cholesterol + 0.34 cholesterol-ester pool + 0.0008 O-1-alk-1-enyl-2-acyl-sn-glycero-3-phosphoethanolamine + 0.0092 PC-LD pool + 0.0034 PE-LD pool + 0.0016 PI pool + 0.0002 PS-LD pool + 0.0004 SM pool + 0.44 TAG-LD pool + 0.005 fatty acid pool | cytosol | - | PRKACA or PRKACB or PRKACG or FABP4 or PPP1CA or PPP1CC or PPP1CB | -
MAR10033: Fatty acid pool formation and breakdown | fatty acid pool <-> 0.0004 (10Z)-heptadecenoic acid + 0.0004 (11Z,14Z)-eicosadienoic acid + 0.0004 (11Z,14Z,17Z)-eicosatrienoic acid + 0.0004 (13Z)-eicosenoic acid + 0.0004 (13Z)-octadecenoic acid + 0.0004 (13Z,16Z)-docosadienoic acid + 0.0038 (4Z,7Z,10Z,13Z,16Z)-DPA + 0.0004 (6Z,9Z)-octadecadienoic acid + 0.0004 (6Z,9Z,12Z,15Z,18Z)-TPA + 0.0004 (6Z,9Z,12Z,15Z,18Z,21Z)-THA + 0.0004 (7Z)-octadecenoic acid + 0.0004 (7Z)-tetradecenoic acid + 0.0004 (9E)-tetradecenoic acid + 0.0004 (9Z,12Z,15Z,18Z)-TTA + 0.0004 (9Z,12Z,15Z,18Z,21Z)-TPA + 0.0004 10,13,16,19-docosatetraenoic acid + 0.0004 10,13,16-docosatriynoic acid + 0.0004 12,15,18,21-tetracosatetraenoic acid + 0.0004 13,16,19-docosatrienoic acid + 0.0004 7-palmitoleic acid + 0.0004 8,11-eicosadienoic acid + 0.0004 9-eicosenoic acid + 0.0004 9-heptadecylenic acid + 0.0014 adrenic acid + 0.1083 arachidonate + 0.0004 behenic acid + 0.0004 cerotic acid + 0.0004 cis-cetoleic acid + 0.0004 cis-erucic acid + 0.0004 cis-gondoic acid + 0.025 cis-vaccenic acid + 0.0278 DHA + 0.0215 dihomo-gamma-linolenate + 0.0059 DPA + 0.0004 eicosanoate + 0.0004 elaidate + 0.0116 EPA + 0.0029 gamma-linolenate + 0.0004 henicosanoic acid + 0.0004 lauric acid + 0.0004 lignocerate + 0.1915 linoleate + 0.0084 linolenate + 0.0004 margaric acid + 0.0004 mead acid + 0.0133 myristic acid + 0.0004 nervonic acid + 0.0004 nonadecylic acid + 0.1545 oleate + 0.0115 omega-3-arachidonic acid + 0.222 palmitate + 0.0219 palmitolate + 0.0004 pentadecylic acid + 0.0004 physeteric acid + 0.1498 stearate + 0.0025 stearidonic acid + 0.0004 tricosanoic acid + 0.0004 tridecylic acid + 0.0004 ximenic acid | cytosol | - | - | -

Genes: MGLL, ABHD12, ABHD6, LPL, PLIN3, FITM1, PLIN2, PLIN1, PLIN4, BSCL2, CIDEA, FITM2, PRKACA, PRKACB, PRKACG, FABP4, PPP1CA, PPP1CC, PPP1CB